Pathway: Biosynthesis of cofactors - Ornithinimicrobium cryptoxanthini
KEGG pathway ocp01240
Organism: Ornithinimicrobium cryptoxanthini (Prokaryotes > Bacteria > Actinomycetota > Ornithinimicrobium)
The steps and any description are KEGG's general ones. This genome's genes are matched to them by orthology.
Class: Pathway map

## Heme biosynthesis, bacteria, glutamyl-tRNA => coproporphyrin III => heme (module M00926, complete in this genome)
(1) L-Glutamyl-tRNA(Glu) => (S)-4-Amino-5-oxopentanoate. L-Glutamyl-tRNA(Glu) + NADPH + H+ <=> (S)-4-Amino-5-oxopentanoate + tRNA(Glu) + NADP+ (R04109, EC 1.2.1.70). Catalysed by glutamyl-tRNA reductase: NF557_02130.
(2) (S)-4-Amino-5-oxopentanoate => 5-Aminolevulinate. 5-Aminolevulinate <=> (S)-4-Amino-5-oxopentanoate (R02272, EC 5.4.3.8). Catalysed by glutamate-1-semialdehyde 2,1-aminomutase: hemL (NF557_02160).
(3) 5-Aminolevulinate => Porphobilinogen. 2 5-Aminolevulinate <=> Porphobilinogen + 2 H2O (R00036, EC 4.2.1.24). Catalysed by porphobilinogen synthase: hemB (NF557_02145).
(4) Porphobilinogen => Hydroxymethylbilane. 4 Porphobilinogen + H2O <=> Hydroxymethylbilane + 4 Ammonia (R00084, EC 2.5.1.61). Catalysed by hydroxymethylbilane synthase: hemC (NF557_02135).
(5) Hydroxymethylbilane => Uroporphyrinogen III. Hydroxymethylbilane <=> Uroporphyrinogen III + H2O (R03165, EC 4.2.1.75). Catalysed by uroporphyrinogen III methyltransferase / synthase: NF557_02140.
(6) Uroporphyrinogen III => Coproporphyrinogen III. Uroporphyrinogen III <=> Coproporphyrinogen III + 4 CO2 (R03197, EC 4.1.1.37). Catalysed by uroporphyrinogen decarboxylase: hemE (NF557_07290).
(7) Coproporphyrinogen III => Coproporphyrin III. Coproporphyrinogen III + 3 Oxygen <=> Coproporphyrin III + 3 Hydrogen peroxide (R04178, EC 1.3.3.15). Catalysed by protoporphyrinogen/coproporphyrinogen III oxidase: hemG (NF557_07310).
(8) Coproporphyrin III => Fe-coproporphyrin III. Fe-coproporphyrin III + 2 H+ <=> Coproporphyrin III + Fe2+ (R11329, EC 4.99.1.9). Catalysed by protoporphyrin/coproporphyrin ferrochelatase: NF557_06905.
(9) Fe-coproporphyrin III => Heme. Fe-coproporphyrin III + 2 Hydrogen peroxide <=> Heme + 2 CO2 + 4 H2O (R11522, EC 1.3.98.5). Catalysed by hydrogen peroxide-dependent heme synthase: NF557_07315.

## Pyrimidine ribonucleotide biosynthesis, UMP => UDP/UTP,CDP/CTP (module M00052, complete in this genome)
(1) UMP <=> UDP. ATP + UMP <=> ADP + UDP (R00158, EC 2.7.4.22). Catalysed by uridylate kinase: pyrH (NF557_11120).
(2) UDP <=> UTP. ATP + UDP <=> ADP + UTP (R00156, EC 2.7.4.6). Catalysed by nucleoside-diphosphate kinase: ndk (NF557_12455).
(3) UTP => CTP. ATP + UTP + Ammonia <=> ADP + Orthophosphate + CTP (R00571, EC 6.3.4.2). Catalysed by CTP synthase: NF557_10080. Alternatively: ATP + UTP + L-Glutamine + H2O <=> ADP + Orthophosphate + CTP + L-Glutamate (R00573, EC 6.3.4.2). Catalysed by CTP synthase: NF557_10080.
(4) CTP <=> CDP. ATP + CDP <=> ADP + CTP (R00570, EC 2.7.4.6). Catalysed by nucleoside-diphosphate kinase: ndk.

## Coenzyme A biosynthesis, pantothenate => CoA (module M00120, complete in this genome)
(1) Pantothenate => D-4'-Phosphopantothenate. ATP + Pantothenate <=> ADP + D-4'-Phosphopantothenate (R03018, EC 2.7.1.33). Catalysed by type I pantothenate kinase: coaA (NF557_14150).
(2) D-4'-Phosphopantothenate => (R)-4'-Phosphopantothenoyl-L-cysteine. CTP + D-4'-Phosphopantothenate + L-Cysteine <=> CMP + Diphosphate + (R)-4'-Phosphopantothenoyl-L-cysteine (R04231, EC 6.3.2.5). Catalysed by phosphopantothenoylcysteine decarboxylase / phosphopantothenate---cysteine ligase: coaBC (NF557_09885).
(3) (R)-4'-Phosphopantothenoyl-L-cysteine => Pantetheine 4'-phosphate. (R)-4'-Phosphopantothenoyl-L-cysteine <=> Pantetheine 4'-phosphate + CO2 (R03269, EC 4.1.1.36). Catalysed by phosphopantothenoylcysteine decarboxylase / phosphopantothenate---cysteine ligase: coaBC.
(4) Pantetheine 4'-phosphate => Dephospho-CoA. ATP + Pantetheine 4'-phosphate <=> Diphosphate + Dephospho-CoA (R03035, EC 2.7.7.3). Catalysed by pantetheine-phosphate adenylyltransferase: coaD (NF557_11295).
(5) Dephospho-CoA => CoA. ATP + Dephospho-CoA <=> ADP + CoA (R00130, EC 2.7.1.24). Catalysed by dephospho-CoA kinase: coaE (NF557_09710).

## Adenine ribonucleotide biosynthesis, IMP => ADP,ATP (module M00049, complete in this genome)
(1) IMP => N6-(1,2-Dicarboxyethyl)-AMP. GTP + IMP + L-Aspartate <=> GDP + Orthophosphate + N6-(1,2-Dicarboxyethyl)-AMP (R01135, EC 6.3.4.4). Catalysed by adenylosuccinate synthase: NF557_01435.
(2) N6-(1,2-Dicarboxyethyl)-AMP => AMP. N6-(1,2-Dicarboxyethyl)-AMP <=> Fumarate + AMP (R01083, EC 4.3.2.2). Catalysed by adenylosuccinate lyase: purB (NF557_00755).
(3) AMP => ADP. ATP + AMP <=> 2 ADP (R00127, EC 2.7.4.3). Catalysed by adenylate kinase: NF557_03700.
(4) ADP => ATP. ATP + NDP <=> ADP + Nucleoside triphosphate (R00331, EC 2.7.4.6). Catalysed by nucleoside-diphosphate kinase: ndk.

## C1-unit interconversion, prokaryotes (module M00140, complete in this genome)
(1) Tetrahydrofolate => 5,10-Methylenetetrahydrofolate. 5,10-Methylenetetrahydrofolate + Glycine + H2O <=> Tetrahydrofolate + L-Serine (R00945, EC 2.1.2.1). Catalysed by glycine hydroxymethyltransferase: NF557_13960.
(2) 5,10-Methylenetetrahydrofolate <=> 5,10-Methenyltetrahydrofolate. 5,10-Methylenetetrahydrofolate + NADP+ <=> 5,10-Methenyltetrahydrofolate + NADPH (R01220, EC 1.5.1.5). Catalysed by methylenetetrahydrofolate dehydrogenase (NADP+) / methenyltetrahydrofolate cyclohydrolase: NF557_04575.
(3) 5,10-Methenyltetrahydrofolate <=> 10-Formyltetrahydrofolate. 5,10-Methenyltetrahydrofolate + H2O <=> 10-Formyltetrahydrofolate + H+ (R01655, EC 3.5.4.9). Catalysed by methylenetetrahydrofolate dehydrogenase (NADP+) / methenyltetrahydrofolate cyclohydrolase: NF557_04575.
(4) 10-Formyltetrahydrofolate => Tetrahydrofolate. Tetrahydrofolate + Formate + ATP <=> ADP + Orthophosphate + 10-Formyltetrahydrofolate (R00943, EC 6.3.4.3). Catalysed by formate--tetrahydrofolate ligase: NF557_14615.

## Lipoic acid biosynthesis, plants and bacteria, octanoyl-ACP => dihydrolipoyl-E2/H (module M00881, complete in this genome)
(1) Octanoyl-[acp] => [Lipoyl-carrier protein E2]-N6-octanoyl-L-lysine. Octanoyl-[acp] + Lipoyl-carrier protein E2 <=> [Lipoyl-carrier protein E2]-N6-octanoyl-L-lysine + Acyl-carrier protein (R12427, EC 2.3.1.181). Catalysed by lipoyl(octanoyl) transferase: lipB (NF557_06300).
(2) [Lipoyl-carrier protein E2]-N6-octanoyl-L-lysine => Enzyme N6-(dihydrolipoyl)lysine. [Lipoyl-carrier protein E2]-N6-octanoyl-L-lysine + [Fe-S] cluster scaffold protein carrying a [4Fe-4S]2+ cluster + 2 S-Adenosyl-L-methionine + 2 Reduced [2Fe-2S] ferredoxin + 8 H+ <=> Enzyme N6-(dihydrolipoyl)lysine + [Fe-S] cluster scaffold protein + 2 Hydrogen sulfide + 4 Fe2+ + 2 L-Methionine + 2 5'-Deoxyadenosine + 2 Oxidized [2Fe-2S] ferredoxin (R12423, EC 2.8.1.8). Catalysed by lipoyl synthase: lipA (NF557_06270).
(3) From the substrate of step 1: Octanoyl-[acp] => [Glycine cleavage system H]-N6-octanoyl-L-lysine. Octanoyl-[acp] + Glycine cleavage system H <=> [Glycine cleavage system H]-N6-octanoyl-L-lysine + Acyl-carrier protein (R12428, EC 2.3.1.181). Catalysed by lipoyl(octanoyl) transferase: lipB.
(4) [Glycine cleavage system H]-N6-octanoyl-L-lysine => Dihydrolipoylprotein. [Glycine cleavage system H]-N6-octanoyl-L-lysine + [Fe-S] cluster scaffold protein carrying a [4Fe-4S]2+ cluster + 2 S-Adenosyl-L-methionine + 2 Reduced [2Fe-2S] ferredoxin + 8 H+ <=> Dihydrolipoylprotein + [Fe-S] cluster scaffold protein + 2 Hydrogen sulfide + 4 Fe2+ + 2 L-Methionine + 2 5'-Deoxyadenosine + 2 Oxidized [2Fe-2S] ferredoxin (R12424, EC 2.8.1.8). Catalysed by lipoyl synthase: lipA.

## Heme biosynthesis, plants and bacteria, glutamate => heme (module M00121, partly present)
(1) L-Glutamate => L-Glutamyl-tRNA(Glu). tRNA(Glu) + L-Glutamate + ATP <=> L-Glutamyl-tRNA(Glu) + Diphosphate + AMP (R05578, EC 6.1.1.17). Catalysed by glutamyl-tRNA synthetase: gltX (NF557_11395).
(2) L-Glutamyl-tRNA(Glu) => (S)-4-Amino-5-oxopentanoate. Reaction R04109 (NF557_02130), as in step 1 of module M00926.
(3) (S)-4-Amino-5-oxopentanoate => 5-Aminolevulinate. Reaction R02272 (hemL), as in step 2 of module M00926.
(4) 5-Aminolevulinate => Porphobilinogen. Reaction R00036 (hemB), as in step 3 of module M00926.
(5) Porphobilinogen => Hydroxymethylbilane. Reaction R00084 (hemC), as in step 4 of module M00926.
(6) Hydroxymethylbilane => Uroporphyrinogen III. Reaction R03165 (NF557_02140), as in step 5 of module M00926.
(7) Uroporphyrinogen III => Coproporphyrinogen III. Reaction R03197 (hemE), as in step 6 of module M00926.
(8) Coproporphyrinogen III => Protoporphyrinogen IX. Reaction R03220 or R06895. No gene is listed for this step.
(9) Protoporphyrinogen IX => Protoporphyrin. Protoporphyrinogen IX + 3 Oxygen <=> Protoporphyrin + 3 Hydrogen peroxide (R03222, EC 1.3.3.4). Catalysed by protoporphyrinogen/coproporphyrinogen III oxidase: hemG.
(10) Protoporphyrin => Heme. Protoporphyrin + Fe2+ <=> Heme + 2 H+ (R00310, EC 4.98.1.1). Catalysed by protoporphyrin/coproporphyrin ferrochelatase: NF557_06905.

## De novo pyrimidine biosynthesis, glutamine (+ PRPP) => UMP (module M00051, partly present)
(1) L-Glutamine => Carbamoyl phosphate. 2 ATP + L-Glutamine + HCO3- + H2O <=> 2 ADP + Orthophosphate + L-Glutamate + Carbamoyl phosphate (R00575, EC 6.3.5.5). Catalysed by carbamoyl-phosphate synthase large subunit: carB (NF557_09920); carbamoyl-phosphate synthase small subunit: carA (NF557_09925).
(2) Carbamoyl phosphate => N-Carbamoyl-L-aspartate. Carbamoyl phosphate + L-Aspartate <=> Orthophosphate + N-Carbamoyl-L-aspartate (R01397, EC 2.1.3.2). Catalysed by aspartate carbamoyltransferase catalytic subunit: NF557_09935.
(3) N-Carbamoyl-L-aspartate => (S)-Dihydroorotate. (S)-Dihydroorotate + H2O <=> N-Carbamoyl-L-aspartate (R01993, EC 3.5.2.3). Catalysed by dihydroorotase: NF557_09930.
(4) (S)-Dihydroorotate => Orotate. (S)-Dihydroorotate + Quinone <=> Orotate + Hydroquinone (R01868, EC 1.3.5.2). Catalysed by dihydroorotate dehydrogenase: NF557_04620. Alternatively: (S)-Dihydroorotate + NAD+ <=> Orotate + H+ + NADH (R01869, EC 1.3.1.14). Catalysed by dihydroorotate dehydrogenase electron transfer subunit: NF557_09915; dihydroorotate dehydrogenase (NAD+) catalytic subunit: NF557_09910.
(5) Orotate + 5-Phospho-alpha-D-ribose 1-diphosphate => Orotidine 5'-phosphate. Orotidine 5'-phosphate + Diphosphate <=> Orotate + 5-Phospho-alpha-D-ribose 1-diphosphate (R01870, EC 2.4.2.10). Catalysed by orotate phosphoribosyltransferase: pyrE (NF557_15690).
(6) Orotidine 5'-phosphate => UMP. Orotidine 5'-phosphate <=> UMP + CO2 (R00965, EC 4.1.1.23). Catalysed by orotidine-5'-phosphate decarboxylase: pyrF (NF557_09905).

## Cobalamin biosynthesis, cobyrinate a,c-diamide => cobalamin (module M00122, partly present)
(1) Cob(II)yrinate a,c diamide => Adenosyl cobyrinate a,c diamide. 2 ATP + 2 Cob(II)yrinate a,c diamide + [Reduced NADPH---hemoprotein reductase] <=> 2 Triphosphate + 2 Adenosyl cobyrinate a,c diamide + [Oxidized NADPH---hemoprotein reductase] (R12184, EC 2.5.1.17). Catalysed by cob(I)alamin adenosyltransferase: NF557_13895, NF557_16740.
(2) Adenosyl cobyrinate a,c diamide => Adenosyl cobyrinate hexaamide. Reaction R05225. No gene is listed for this step.
(3) Adenosyl cobyrinate hexaamide => Adenosyl cobinamide. Reaction R07302. No gene is listed for this step.
(4) Adenosyl cobinamide => Adenosyl cobinamide phosphate. Adenosyl cobinamide + ATP <=> Adenosyl cobinamide phosphate + ADP (R05221, EC 2.7.1.156). Catalysed by adenosylcobinamide kinase / adenosylcobinamide-phosphate guanylyltransferase: NF557_03980, NF557_06375. Alternatively: Adenosyl cobinamide + GTP <=> Adenosyl cobinamide phosphate + GDP (R06558, EC 2.7.1.156). Catalysed by adenosylcobinamide kinase / adenosylcobinamide-phosphate guanylyltransferase: NF557_03980, NF557_06375.
(5) Adenosyl cobinamide phosphate => Adenosine-GDP-cobinamide. Adenosyl cobinamide phosphate + GTP <=> Adenosine-GDP-cobinamide + Diphosphate (R05222, EC 2.7.7.62). Catalysed by adenosylcobinamide kinase / adenosylcobinamide-phosphate guanylyltransferase: NF557_03980, NF557_06375.
(6) New starting compound: Dimethylbenzimidazole => N1-(5-Phospho-alpha-D-ribosyl)-5,6-dimethylbenzimidazole. Nicotinate D-ribonucleotide + Dimethylbenzimidazole <=> Nicotinate + N1-(5-Phospho-alpha-D-ribosyl)-5,6-dimethylbenzimidazole + H+ (R04148, EC 2.4.2.21). Catalysed by nicotinate-nucleotide--dimethylbenzimidazole phosphoribosyltransferase: cobT (NF557_03990).
(7) N1-(5-Phospho-alpha-D-ribosyl)-5,6-dimethylbenzimidazole => alpha-Ribazole. N1-(5-Phospho-alpha-D-ribosyl)-5,6-dimethylbenzimidazole + H2O <=> alpha-Ribazole + Orthophosphate (R04594, EC 3.1.3.73). Catalysed by ribonuclease H / adenosylcobalamin/alpha-ribazole phosphatase: NF557_10335.
(8) Adenosine-GDP-cobinamide + alpha-Ribazole => Cobamide coenzyme. Cobamide coenzyme + GMP <=> Adenosine-GDP-cobinamide + alpha-Ribazole (R05223, EC 2.7.8.26). Catalysed by adenosylcobinamide-GDP ribazoletransferase: NF557_03985.

## Menaquinone biosynthesis, chorismate (+ polyprenyl-PP) => menaquinol (module M00116, partly present)
(1) Chorismate <=> Isochorismate. Reaction R01717. No gene is listed for this step.
(2) Isochorismate => 2-Succinyl-5-enolpyruvyl-6-hydroxy-3-cyclohexene-1-carboxylate. Isochorismate + 2-Oxoglutarate <=> 2-Succinyl-5-enolpyruvyl-6-hydroxy-3-cyclohexene-1-carboxylate + CO2 (R08165, EC 2.2.1.9). Catalysed by 2-succinyl-5-enolpyruvyl-6-hydroxy-3-cyclohexene-1-carboxylate synthase: menD (NF557_03090).
(3) 2-Succinyl-5-enolpyruvyl-6-hydroxy-3-cyclohexene-1-carboxylate => (1R,6R)-6-Hydroxy-2-succinylcyclohexa-2,4-diene-1-carboxylate. Reaction R08166. No gene is listed for this step.
(4) (1R,6R)-6-Hydroxy-2-succinylcyclohexa-2,4-diene-1-carboxylate => 2-Succinylbenzoate. 2-Succinylbenzoate + H2O <=> (1R,6R)-6-Hydroxy-2-succinylcyclohexa-2,4-diene-1-carboxylate (R04031, EC 4.2.1.113). Catalysed by o-succinylbenzoate synthase: NF557_02225.
(5) 2-Succinylbenzoate => 2-Succinylbenzoyl-CoA. ATP + 2-Succinylbenzoate + CoA <=> AMP + Diphosphate + 2-Succinylbenzoyl-CoA (R04030, EC 6.2.1.26). Catalysed by o-succinylbenzoate---CoA ligase: menE (NF557_02205).
(6) 2-Succinylbenzoyl-CoA => 1,4-Dihydroxy-2-naphthoyl-CoA. 2-Succinylbenzoyl-CoA <=> 1,4-Dihydroxy-2-naphthoyl-CoA + H2O (R07263, EC 4.1.3.36). Catalysed by naphthoate synthase: NF557_02215.
(7) 1,4-Dihydroxy-2-naphthoyl-CoA => 1,4-Dihydroxy-2-naphthoate. Reaction R07262. No gene is listed for this step.
(8) 1,4-Dihydroxy-2-naphthoate + all-trans-Polyprenyl diphosphate => Demethylmenaquinol. all-trans-Polyprenyl diphosphate + 1,4-Dihydroxy-2-naphthoate <=> Demethylmenaquinol + Diphosphate + CO2 (R10757, EC 2.5.1.74). Catalysed by 1,4-dihydroxy-2-naphthoate polyprenyltransferase: NF557_02195.
(9) Demethylmenaquinol => Menaquinol. Demethylmenaquinol + S-Adenosyl-L-methionine <=> Menaquinol + S-Adenosyl-L-homocysteine (R09736, EC 2.1.1.163). Catalysed by demethylmenaquinone methyltransferase / 2-methoxy-6-polyprenyl-1,4-benzoquinol methylase: NF557_03130.

## Molybdenum cofactor biosynthesis, GTP => molybdenum cofactor (module M00880, partly present)
(1) GTP => (8S)-3',8-Cyclo-7,8-dihydroguanosine 5'-triphosphate. GTP + S-Adenosyl-L-methionine + Reduced acceptor <=> (8S)-3',8-Cyclo-7,8-dihydroguanosine 5'-triphosphate + 5'-Deoxyadenosine + L-Methionine + Acceptor (R09394, EC 4.1.99.22). Catalysed by GTP 3',8-cyclase: moaA (NF557_16855).
(2) (8S)-3',8-Cyclo-7,8-dihydroguanosine 5'-triphosphate => Precursor Z. (8S)-3',8-Cyclo-7,8-dihydroguanosine 5'-triphosphate + H2O <=> Precursor Z + Diphosphate (R11372, EC 4.6.1.17). Catalysed by cyclic pyranopterin monophosphate synthase: moaC (NF557_14665).
(3) Precursor Z => Molybdopterin. Precursor Z + 2 Thiocarboxy-[sulfur-carrier protein] <=> Molybdopterin + 2 Sulfur-carrier protein (R09395, EC 2.8.1.12). Catalysed by molybdopterin synthase catalytic subunit: NF557_04290.
(4) Molybdopterin => Adenylated molybdopterin. Reaction R09726. No gene is listed for this step.
(5) Adenylated molybdopterin => Molybdoenzyme molybdenum cofactor. Adenylated molybdopterin + Molybdate <=> Molybdoenzyme molybdenum cofactor + AMP + H2O (R09735, EC 2.10.1.1). Catalysed by molybdopterin molybdotransferase: NF557_14670.

## Further reactions
* Uroporphyrinogen III => Precorrin 2. 2 S-Adenosyl-L-methionine + Uroporphyrinogen III <=> 2 S-Adenosyl-L-homocysteine + Precorrin 2 (R03194, EC 2.1.1.107). Catalysed by uroporphyrinogen III methyltransferase / synthase: NF557_02140.
* Malonyl-[acp] methyl ester => 3-Ketoglutaryl-[acp] methyl ester. Malonyl-[acp] methyl ester + Malonyl-[acyl-carrier protein] <=> 3-Ketoglutaryl-[acp] methyl ester + CO2 + Acyl-carrier protein (R10115, EC 2.3.1.179). Catalysed by 3-oxoacyl-[acyl-carrier-protein] synthase II: fabF (NF557_10405).
* 3-Ketoglutaryl-[acp] methyl ester => 3-Hydroxyglutaryl-[acp] methyl ester. 3-Ketoglutaryl-[acp] methyl ester + NADPH + H+ <=> 3-Hydroxyglutaryl-[acp] methyl ester + NADP+ (R10116, EC 1.1.1.100). Catalysed by 3-oxoacyl-[acyl-carrier protein] reductase: NF557_03370, NF557_09490, NF557_09510, fabG (NF557_12815).
* Glutaryl-[acp] methyl ester => 3-Ketopimeloyl-[acp] methyl ester. Glutaryl-[acp] methyl ester + Malonyl-[acyl-carrier protein] <=> 3-Ketopimeloyl-[acp] methyl ester + CO2 + Acyl-carrier protein (R10119, EC 2.3.1.179). Catalysed by 3-oxoacyl-[acyl-carrier-protein] synthase II: fabF.
* 3-Ketopimeloyl-[acp] methyl ester => 3-Hydroxypimeloyl-[acp] methyl ester. 3-Ketopimeloyl-[acp] methyl ester + NADPH + H+ <=> 3-Hydroxypimeloyl-[acp] methyl ester + NADP+ (R10120, EC 1.1.1.100). Catalysed by 3-oxoacyl-[acyl-carrier protein] reductase: NF557_03370, NF557_09490, NF557_09510, fabG.
* Riboflavin => FMN. ATP + Riboflavin <=> ADP + FMN (R00549, EC 2.7.1.26). Catalysed by riboflavin kinase / FMN adenylyltransferase: NF557_07995, NF557_10905.
* FMN => FAD. ATP + FMN <=> Diphosphate + FAD (R00161, EC 2.7.7.2). Catalysed by riboflavin kinase / FMN adenylyltransferase: NF557_07995, NF557_10905.
* Thiamin monophosphate => Thiamin diphosphate. ATP + Thiamin monophosphate <=> ADP + Thiamin diphosphate (R00617, EC 2.7.4.16). Catalysed by thiamine-monophosphate kinase: thiL (NF557_11340).
* 2-Methoxy-6-all-trans-polyprenyl-1,4-benzoquinol => 5-Methoxy-2-methyl-3-(all-trans-polyprenyl)benzene-1,4-diol. S-Adenosyl-L-methionine + 2-Methoxy-6-all-trans-polyprenyl-1,4-benzoquinol <=> S-Adenosyl-L-homocysteine + 5-Methoxy-2-methyl-3-(all-trans-polyprenyl)benzene-1,4-diol (R09737, EC 2.1.1.201). Catalysed by demethylmenaquinone methyltransferase / 2-methoxy-6-polyprenyl-1,4-benzoquinol methylase: NF557_03130.
* L-Tryptophan => L-Formylkynurenine. L-Tryptophan + Oxygen <=> L-Formylkynurenine (R00678, EC 1.13.11.11). Catalysed by tryptophan 2,3-dioxygenase: kynA (NF557_11730).
* 3-Hydroxy-L-kynurenine => 3-Hydroxyanthranilate. 3-Hydroxy-L-kynurenine + H2O <=> 3-Hydroxyanthranilate + L-Alanine (R02668, EC 3.7.1.3). Catalysed by kynureninase: NF557_11725.
* Nicotinate D-ribonucleotide => Deamino-NAD+. ATP + Nicotinate D-ribonucleotide <=> Diphosphate + Deamino-NAD+ (R03005, EC 2.7.7.18). Catalysed by nicotinate-nucleotide adenylyltransferase: nadD (NF557_10810).
* Deamino-NAD+ => NAD+. ATP + Deamino-NAD+ + Ammonia <=> AMP + Diphosphate + NAD+ (R00189, EC 6.3.1.5). Catalysed by NAD+ synthase: nadE (NF557_00365).
* D-Fructose 6-phosphate => D-Mannose 6-phosphate. D-Mannose 6-phosphate <=> D-Fructose 6-phosphate (R00772, EC 5.3.1.8). Catalysed by mannose-6-phosphate isomerase: NF557_02690.
* 7,8-Dihydroneopterin => 6-(Hydroxymethyl)-7,8-dihydropterin. 7,8-Dihydroneopterin <=> Glycolaldehyde + 6-(Hydroxymethyl)-7,8-dihydropterin (R03504, EC 4.1.2.25). Catalysed by dihydroneopterin aldolase / 2-amino-4-hydroxy-6-hydroxymethyldihydropteridine diphosphokinase: folK (NF557_01960).
* 6-(Hydroxymethyl)-7,8-dihydropterin => Dihydropteroate. 6-(Hydroxymethyl)-7,8-dihydropterin + 4-Aminobenzoate <=> Dihydropteroate + H2O (R03066, EC 2.5.1.15). Catalysed by dihydropteroate synthase: folP (NF557_01955).
* 6-Hydroxymethyl-7,8-dihydropterin diphosphate => Dihydropteroate. 6-Hydroxymethyl-7,8-dihydropterin diphosphate + 4-Aminobenzoate <=> Diphosphate + Dihydropteroate (R03067, EC 2.5.1.15). Catalysed by dihydropteroate synthase: folP.
* Dihydropteroate => Dihydrofolate. ATP + Dihydropteroate + L-Glutamate <=> ADP + Orthophosphate + Dihydrofolate (R02237, EC 6.3.2.12, 6.3.2.17). Catalysed by dihydrofolate synthase / folylpolyglutamate synthase: NF557_12475.
* Dihydrofolate <=> Tetrahydrofolate. Tetrahydrofolate + NAD+ <=> Dihydrofolate + NADH + H+ (R00936, EC 1.5.1.3). Catalysed by dihydrofolate reductase: NF557_12300.
* Dihydrofolate <=> Tetrahydrofolate. Tetrahydrofolate + NADP+ <=> Dihydrofolate + NADPH + H+ (R00939, EC 1.5.1.3). Catalysed by dihydrofolate reductase: NF557_12300.
* D-Glucose 1-phosphate => UDP-glucose. UTP + D-Glucose 1-phosphate <=> Diphosphate + UDP-glucose (R00289, EC 2.7.7.9). Catalysed by UTP--glucose-1-phosphate uridylyltransferase: NF557_14675.
* UDP-glucose => UDP-glucuronate. UDP-glucose + H2O + 2 NAD+ <=> UDP-glucuronate + 2 NADH + 2 H+ (R00286, EC 1.1.1.22). Catalysed by UDPglucose 6-dehydrogenase: NF557_16630, NF557_17260.
* 2-Oxo-3-hydroxy-4-phosphobutanoate <=> O-Phospho-4-hydroxy-L-threonine. O-Phospho-4-hydroxy-L-threonine + 2-Oxoglutarate <=> 2-Oxo-3-hydroxy-4-phosphobutanoate + L-Glutamate (R05085, EC 2.6.1.52). Catalysed by phosphoserine aminotransferase: serC (NF557_10880).
* Pyridoxine phosphate => Pyridoxal phosphate. Pyridoxine phosphate + Oxygen <=> Hydrogen peroxide + Pyridoxal phosphate (R00278, EC 1.4.3.5). Catalysed by pyridoxamine 5'-phosphate oxidase: pdxH (NF557_02305).
* (2S)-2-Phospholactate => (2S)-Lactyl-2-diphospho-5'-guanosine. (2S)-2-Phospholactate + GTP <=> (2S)-Lactyl-2-diphospho-5'-guanosine + Diphosphate (R09397, EC 2.7.7.68). Catalysed by 2-phospho-L-lactate/phosphoenolpyruvate guanylyltransferase: cofC (NF557_11370).
* (2S)-Lactyl-2-diphospho-5'-guanosine + 7,8-Didemethyl-8-hydroxy-5-deazariboflavin => Coenzyme F420-0. 7,8-Didemethyl-8-hydroxy-5-deazariboflavin + (2S)-Lactyl-2-diphospho-5'-guanosine <=> Coenzyme F420-0 + GMP (R09398, EC 2.7.8.28). Catalysed by LPPG:FO 2-phospho-L-lactate transferase: cofD (NF557_11780).
* L-Valine <=> 3-Methyl-2-oxobutanoic acid. L-Valine + 2-Oxoglutarate <=> 3-Methyl-2-oxobutanoic acid + L-Glutamate (R01214, EC 2.6.1.42). Catalysed by branched-chain amino acid aminotransferase: NF557_07730, NF557_13260.
* 3-Aminopropanal => beta-Alanine. 3-Aminopropanal + NAD+ + H2O <=> beta-Alanine + NADH + H+ (R00904, EC 1.2.1.3). Catalysed by aldehyde dehydrogenase (NAD+): NF557_04710, NF557_14000, NF557_14035.
* D-Ribose 5-phosphate + D-Glyceraldehyde 3-phosphate + L-Glutamine => Pyridoxal phosphate. D-Ribose 5-phosphate + D-Glyceraldehyde 3-phosphate + L-Glutamine <=> Pyridoxal phosphate + L-Glutamate + 3 H2O + Orthophosphate (R10089, EC 4.3.3.6). Catalysed by pyridoxal 5'-phosphate synthase pdxS subunit: pdxS (NF557_08265); pyridoxal 5'-phosphate synthase pdxT subunit: pdxT (NF557_08270).
* Chorismate => 4-Amino-4-deoxychorismate. Chorismate + L-Glutamine <=> 4-Amino-4-deoxychorismate + L-Glutamate (R01716, EC 2.6.1.85). Catalysed by para-aminobenzoate synthetase: pabB (NF557_14925).
* Heme => Heme O. Heme + H2O + trans,trans-Farnesyl diphosphate <=> Heme O + Diphosphate (R07411, EC 2.5.1.141). Catalysed by heme o synthase: NF557_09600.
* Heme O => Heme A. Heme O + H2O + 2 Acceptor <=> Heme A + 2 Reduced acceptor (R07412, EC 1.17.99.9). Catalysed by heme a synthase: NF557_09595.
* GTP => 7,8-Dihydroneopterin 3'-triphosphate. GTP + H2O <=> 7,8-Dihydroneopterin 3'-triphosphate + Formate (R00424, EC 3.5.4.16). Catalysed by GTP cyclohydrolase IA: folE (NF557_01950), NF557_06975.
* NAD+ => NADP+. ATP + NAD+ <=> ADP + NADP+ (R00104, EC 2.7.1.23). Catalysed by NAD+ kinase: NF557_10115.
* Dihydrofolate <=> Folate. Dihydrofolate + NAD+ <=> Folate + NADH + H+ (R02235, EC 1.5.1.3). Catalysed by dihydrofolate reductase: NF557_12300.
* Folate => Tetrahydrofolate. Tetrahydrofolate + 2 NAD+ <=> Folate + 2 NADH + 2 H+ (R00937, EC 1.5.1.3). Catalysed by dihydrofolate reductase: NF557_12300.
* Tetrahydrofolate <=> THF-L-glutamate. ATP + Tetrahydrofolate + L-Glutamate <=> ADP + Orthophosphate + THF-L-glutamate (R00942, EC 6.3.2.17). Catalysed by dihydrofolate synthase / folylpolyglutamate synthase: NF557_12475.
* Folate => Tetrahydrofolate. Tetrahydrofolate + 2 NADP+ <=> Folate + 2 NADPH + 2 H+ (R00940, EC 1.5.1.3). Catalysed by dihydrofolate reductase: NF557_12300.
* Dihydrofolate <=> Folate. Dihydrofolate + NADP+ <=> Folate + NADPH + H+ (R02236, EC 1.5.1.3). Catalysed by dihydrofolate reductase: NF557_12300.
* Enzyme N6-(dihydrolipoyl)lysine <=> Enzyme N6-(lipoyl)lysine. Enzyme N6-(dihydrolipoyl)lysine + NAD+ <=> Enzyme N6-(lipoyl)lysine + NADH + H+ (R07618, EC 1.8.1.4). Catalysed by dihydrolipoyl dehydrogenase: lpdA (NF557_06325), lpdA (NF557_15245).
* Pyridoxal <=> Pyridoxal phosphate. ATP + Pyridoxal <=> ADP + Pyridoxal phosphate (R00174, EC 2.7.1.35). Catalysed by pyridoxine kinase: thiD (NF557_16870).
* L-Methionine => S-Adenosyl-L-methionine. Orthophosphate + Diphosphate + S-Adenosyl-L-methionine <=> ATP + L-Methionine + H2O (R00177, EC 2.5.1.6). Catalysed by S-adenosylmethionine synthetase: metK (NF557_09880).
* Nicotinamide => Nicotinate. Nicotinamide + H2O <=> Nicotinate + Ammonia (R01268, EC 3.5.1.19). Catalysed by nicotinamidase/pyrazinamidase: NF557_11420.
* Nicotinate => Nicotinate D-ribonucleotide. Nicotinate D-ribonucleotide + Diphosphate + ADP + Orthophosphate <=> Nicotinate + 5-Phospho-alpha-D-ribose 1-diphosphate + ATP + H2O + H+ (R01724, EC 6.3.4.21). Catalysed by nicotinate phosphoribosyltransferase: NF557_11415.
* Cob(I)alamin => Cobamide coenzyme. ATP + Cob(I)alamin <=> Triphosphate + Cobamide coenzyme (R01492, EC 2.5.1.17). Catalysed by cob(I)alamin adenosyltransferase: NF557_13895, NF557_16740.
* Pyridoxine <=> Pyridoxine phosphate. ATP + Pyridoxine <=> ADP + Pyridoxine phosphate (R01909, EC 2.7.1.35). Catalysed by pyridoxine kinase: thiD.
* L-Cysteine => [Enzyme]-S-sulfanylcysteine. [Enzyme]-cysteine + L-Cysteine <=> [Enzyme]-S-sulfanylcysteine + L-Alanine (R07460, EC 2.8.1.7). Catalysed by cysteine desulfurase: NF557_13400.
* Octanoic acid => [Lipoyl-carrier protein E2]-N6-octanoyl-L-lysine. ATP + Octanoic acid + Lipoyl-carrier protein E2 <=> [Lipoyl-carrier protein E2]-N6-octanoyl-L-lysine + AMP + Diphosphate (R12429, EC 6.3.1.20). Catalysed by lipoate---protein ligase: NF557_15755.
* 7,8-Dihydrobiopterin => Tetrahydrobiopterin. Tetrahydrobiopterin + NADP+ <=> 7,8-Dihydrobiopterin + NADPH + H+ (R11765, EC 1.5.1.3). Catalysed by dihydrofolate reductase: NF557_12300.
* THF-polyglutamate <=> THF-polyglutamate. ATP + THF-polyglutamate(n) + L-Glutamate <=> ADP + Orthophosphate + THF-polyglutamate(n+1) (R04241, EC 6.3.2.17). Catalysed by dihydrofolate synthase / folylpolyglutamate synthase: NF557_12475.

## Modules complete in this genome
* Adenine ribonucleotide biosynthesis, IMP => ADP,ATP (M00049)
* Pyrimidine ribonucleotide biosynthesis, UMP => UDP/UTP,CDP/CTP (M00052)
* C1-unit interconversion, prokaryotes (M00140)
* Coenzyme A biosynthesis, pantothenate => CoA (M00120)
* Lipoic acid biosynthesis, plants and bacteria, octanoyl-ACP => dihydrolipoyl-E2/H (M00881)
* Heme biosynthesis, bacteria, glutamyl-tRNA => coproporphyrin III => heme (M00926)
* Pyridoxal phosphate biosynthesis, R5P + glyceraldehyde-3P + glutamine => pyridoxal-P (M00916)
